Pathway: Biosynthesis of cofactors - Mycolicibacter virginiensis (part 1 of 2)
KEGG pathway mvm01240
Organism: Mycolicibacter virginiensis (Prokaryotes > Bacteria > Actinomycetota > Mycolicibacter)
Projected from a reference pathway through KEGG orthologs, so not all of it need apply to this organism.
Class: Pathway map

[Cobalamin biosynthesis, cobyrinate a,c-diamide => cobalamin (module M00122, complete in this genome)]
1) Cob(II)yrinate a,c diamide => Adenosyl cobyrinate a,c diamide. 2 ATP + 2 Cob(II)yrinate a,c diamide + [Reduced NADPH---hemoprotein reductase] <=> 2 Triphosphate + 2 Adenosyl cobyrinate a,c diamide + [Oxidized NADPH---hemoprotein reductase] (R12184, EC 2.5.1.17). Catalysed by cob(I)alamin adenosyltransferase: MJO54_07270; cob(I)alamin adenosyltransferase: cobO (MJO54_17965).
2) Adenosyl cobyrinate a,c diamide => Adenosyl cobyrinate hexaamide. Adenosyl cobyrinate a,c diamide + 4 L-Glutamine + 4 ATP + 4 H2O <=> Adenosyl cobyrinate hexaamide + 4 L-Glutamate + 4 Orthophosphate + 4 ADP (R05225, EC 6.3.5.10). Catalysed by adenosylcobyric acid synthase: MJO54_18025.
3) Adenosyl cobyrinate hexaamide => Adenosyl cobinamide. ATP + Adenosyl cobyrinate hexaamide + (R)-1-Aminopropan-2-ol <=> ADP + Orthophosphate + Adenosyl cobinamide (R07302, EC 6.3.1.10). Catalysed by adenosylcobinamide-phosphate synthase: MJO54_17975.
4) Adenosyl cobinamide => Adenosyl cobinamide phosphate. Adenosyl cobinamide + ATP <=> Adenosyl cobinamide phosphate + ADP (R05221, EC 2.7.1.156). Catalysed by adenosylcobinamide kinase / adenosylcobinamide-phosphate guanylyltransferase: MJO54_02555. Alternatively: Adenosyl cobinamide + GTP <=> Adenosyl cobinamide phosphate + GDP (R06558, EC 2.7.1.156). Catalysed by adenosylcobinamide kinase / adenosylcobinamide-phosphate guanylyltransferase: MJO54_02555.
Alternative to steps 3-4: Adenosyl cobyrinate hexaamide => Adenosyl cobinamide phosphate. Adenosyl cobyrinate hexaamide + D-1-Aminopropan-2-ol O-phosphate + ATP <=> Adenosyl cobinamide phosphate + ADP + Orthophosphate (R06529, EC 6.3.1.10). Catalysed by adenosylcobinamide-phosphate synthase: MJO54_17975.
5) Adenosyl cobinamide phosphate => Adenosine-GDP-cobinamide. Adenosyl cobinamide phosphate + GTP <=> Adenosine-GDP-cobinamide + Diphosphate (R05222, EC 2.7.7.62). Catalysed by adenosylcobinamide kinase / adenosylcobinamide-phosphate guanylyltransferase: MJO54_02555.
6) New starting compound: Dimethylbenzimidazole => N1-(5-Phospho-alpha-D-ribosyl)-5,6-dimethylbenzimidazole. Nicotinate D-ribonucleotide + Dimethylbenzimidazole <=> Nicotinate + N1-(5-Phospho-alpha-D-ribosyl)-5,6-dimethylbenzimidazole + H+ (R04148, EC 2.4.2.21). Catalysed by nicotinate-nucleotide--dimethylbenzimidazole phosphoribosyltransferase: cobT (MJO54_09530).
7) N1-(5-Phospho-alpha-D-ribosyl)-5,6-dimethylbenzimidazole => alpha-Ribazole. N1-(5-Phospho-alpha-D-ribosyl)-5,6-dimethylbenzimidazole + H2O <=> alpha-Ribazole + Orthophosphate (R04594, EC 3.1.3.73). Catalysed by ribonuclease H / adenosylcobalamin/alpha-ribazole phosphatase: MJO54_09305.
8) Adenosine-GDP-cobinamide + alpha-Ribazole => Cobamide coenzyme. Cobamide coenzyme + GMP <=> Adenosine-GDP-cobinamide + alpha-Ribazole (R05223, EC 2.7.8.26). Catalysed by adenosylcobinamide-GDP ribazoletransferase: MJO54_09525.

[Heme biosynthesis, bacteria, glutamyl-tRNA => coproporphyrin III => heme (module M00926, complete in this genome)]
1) L-Glutamyl-tRNA(Glu) => (S)-4-Amino-5-oxopentanoate. L-Glutamyl-tRNA(Glu) + NADPH + H+ <=> (S)-4-Amino-5-oxopentanoate + tRNA(Glu) + NADP+ (R04109, EC 1.2.1.70). Catalysed by glutamyl-tRNA reductase: MJO54_02910.
2) (S)-4-Amino-5-oxopentanoate => 5-Aminolevulinate. 5-Aminolevulinate <=> (S)-4-Amino-5-oxopentanoate (R02272, EC 5.4.3.8). Catalysed by glutamate-1-semialdehyde 2,1-aminomutase: hemL (MJO54_03025).
3) 5-Aminolevulinate => Porphobilinogen. 2 5-Aminolevulinate <=> Porphobilinogen + 2 H2O (R00036, EC 4.2.1.24). Catalysed by porphobilinogen synthase: hemB (MJO54_02925).
4) Porphobilinogen => Hydroxymethylbilane. 4 Porphobilinogen + H2O <=> Hydroxymethylbilane + 4 Ammonia (R00084, EC 2.5.1.61). Catalysed by hydroxymethylbilane synthase: hemC (MJO54_02915).
5) Hydroxymethylbilane => Uroporphyrinogen III. Hydroxymethylbilane <=> Uroporphyrinogen III + H2O (R03165, EC 4.2.1.75). Catalysed by uroporphyrinogen-III synthase: MJO54_01215; uroporphyrinogen III methyltransferase / synthase: MJO54_02920.
6) Uroporphyrinogen III => Coproporphyrinogen III. Uroporphyrinogen III <=> Coproporphyrinogen III + 4 CO2 (R03197, EC 4.1.1.37). Catalysed by uroporphyrinogen decarboxylase: hemE (MJO54_13890).
7) Coproporphyrinogen III => Coproporphyrin III. Coproporphyrinogen III + 3 Oxygen <=> Coproporphyrin III + 3 Hydrogen peroxide (R04178, EC 1.3.3.15). Catalysed by protoporphyrinogen/coproporphyrinogen III oxidase: MJO54_13885.
8) Coproporphyrin III => Fe-coproporphyrin III. Fe-coproporphyrin III + 2 H+ <=> Coproporphyrin III + Fe2+ (R11329, EC 4.99.1.9). Catalysed by protoporphyrin/coproporphyrin ferrochelatase: MJO54_12490.
9) Fe-coproporphyrin III => Heme. Fe-coproporphyrin III + 2 Hydrogen peroxide <=> Heme + 2 CO2 + 4 H2O (R11522, EC 1.3.98.5). Catalysed by hydrogen peroxide-dependent heme synthase: MJO54_13880.

[Siroheme biosynthesis, glutamyl-tRNA => siroheme (module M00846, complete in this genome)]
1) L-Glutamyl-tRNA(Glu) => (S)-4-Amino-5-oxopentanoate. Reaction R04109 (MJO54_02910), as in step 1 of module M00926.
2) (S)-4-Amino-5-oxopentanoate => 5-Aminolevulinate. Reaction R02272 (hemL), as in step 2 of module M00926.
3) 5-Aminolevulinate => Porphobilinogen. Reaction R00036 (hemB), as in step 3 of module M00926.
4) Porphobilinogen => Hydroxymethylbilane. Reaction R00084 (hemC), as in step 4 of module M00926.
5) Hydroxymethylbilane => Uroporphyrinogen III. Reaction R03165 (MJO54_01215, MJO54_02920), as in step 5 of module M00926.
6) Uroporphyrinogen III => Precorrin 2. 2 S-Adenosyl-L-methionine + Uroporphyrinogen III <=> 2 S-Adenosyl-L-homocysteine + Precorrin 2 (R03194, EC 2.1.1.107). Catalysed by uroporphyrin-III C-methyltransferase / precorrin-2 dehydrogenase / sirohydrochlorin ferrochelatase: cobA (MJO54_14690); uroporphyrinogen III methyltransferase / synthase: MJO54_02920.
7) Precorrin 2 => Sirohydrochlorin. Precorrin 2 + NAD+ <=> Sirohydrochlorin + NADH + H+ (R03947, EC 1.3.1.76). Catalysed by uroporphyrin-III C-methyltransferase / precorrin-2 dehydrogenase / sirohydrochlorin ferrochelatase: cobA.
8) Sirohydrochlorin => Siroheme. Siroheme + 2 H+ <=> Fe2+ + Sirohydrochlorin (R02864, EC 4.99.1.4). Catalysed by uroporphyrin-III C-methyltransferase / precorrin-2 dehydrogenase / sirohydrochlorin ferrochelatase: cobA.

[Pyrimidine ribonucleotide biosynthesis, UMP => UDP/UTP,CDP/CTP (module M00052, complete in this genome)]
1) UMP <=> UDP. ATP + UMP <=> ADP + UDP (R00158, EC 2.7.4.22). Catalysed by uridylate kinase: pyrH (MJO54_14840).
2) UDP <=> UTP. ATP + UDP <=> ADP + UTP (R00156, EC 2.7.4.6). Catalysed by nucleoside-diphosphate kinase: ndk (MJO54_08040).
3) UTP => CTP. ATP + UTP + Ammonia <=> ADP + Orthophosphate + CTP (R00571, EC 6.3.4.2). Catalysed by CTP synthase: MJO54_10645. Alternatively: ATP + UTP + L-Glutamine + H2O <=> ADP + Orthophosphate + CTP + L-Glutamate (R00573, EC 6.3.4.2). Catalysed by CTP synthase: MJO54_10645.
4) CTP <=> CDP. ATP + CDP <=> ADP + CTP (R00570, EC 2.7.4.6). Catalysed by nucleoside-diphosphate kinase: ndk.

[NAD biosynthesis, aspartate => quinolinate => NAD (module M00115, complete in this genome)]
1) L-Aspartate => Iminoaspartate. L-Aspartate + Oxygen <=> Iminoaspartate + Hydrogen peroxide (R00481, EC 1.4.3.16). Catalysed by L-aspartate oxidase: MJO54_12085.
2) Iminoaspartate => Quinolinate. Quinolinate + 2 H2O + Orthophosphate <=> Iminoaspartate + Glycerone phosphate (R04292, EC 2.5.1.72). Catalysed by quinolinate synthase: nadA (MJO54_12090).
3) Quinolinate => Nicotinate D-ribonucleotide. Nicotinate D-ribonucleotide + Diphosphate + CO2 <=> Quinolinate + 5-Phospho-alpha-D-ribose 1-diphosphate (R03348, EC 2.4.2.19). Catalysed by nicotinate-nucleotide pyrophosphorylase (carboxylating): nadC (MJO54_12080).
4) Nicotinate D-ribonucleotide => Deamino-NAD+. ATP + Nicotinate D-ribonucleotide <=> Diphosphate + Deamino-NAD+ (R03005, EC 2.7.7.18). Catalysed by nicotinate-nucleotide adenylyltransferase: nadD (MJO54_08155).
5) Deamino-NAD+ => NAD+. ATP + Deamino-NAD+ + L-Glutamine + H2O <=> AMP + Diphosphate + NAD+ + L-Glutamate (R00257, EC 6.3.5.1). Catalysed by NAD+ synthase (glutamine-hydrolysing): MJO54_08105.

[Pantothenate biosynthesis, valine/L-aspartate => pantothenate (module M00119, complete in this genome)]
1) L-Valine <=> 3-Methyl-2-oxobutanoic acid. L-Valine + 2-Oxoglutarate <=> 3-Methyl-2-oxobutanoic acid + L-Glutamate (R01214, EC 2.6.1.42). Catalysed by branched-chain amino acid aminotransferase: MJO54_09515.
2) 3-Methyl-2-oxobutanoic acid => 2-Dehydropantoate. 5,10-Methylenetetrahydrofolate + 3-Methyl-2-oxobutanoic acid + H2O <=> Tetrahydrofolate + 2-Dehydropantoate (R01226, EC 2.1.2.11). Catalysed by 3-methyl-2-oxobutanoate hydroxymethyltransferase: panB (MJO54_09420).
3) 2-Dehydropantoate => (R)-Pantoate. (R)-Pantoate + NADP+ <=> 2-Dehydropantoate + NADPH + H+ (R02472, EC 1.1.1.169). Catalysed by 2-dehydropantoate 2-reductase: MJO54_07725.
4) New starting compound: L-Aspartate => beta-Alanine. L-Aspartate <=> beta-Alanine + CO2 (R00489, EC 4.1.1.11). Catalysed by aspartate 1-decarboxylase: MJO54_21110.
5) (R)-Pantoate + beta-Alanine => Pantothenate. ATP + (R)-Pantoate + beta-Alanine <=> AMP + Diphosphate + Pantothenate (R02473, EC 6.3.2.1). Catalysed by pantoate--beta-alanine ligase: panC (MJO54_21115).

[Coenzyme A biosynthesis, pantothenate => CoA (module M00120, complete in this genome)]
1) Pantothenate => D-4'-Phosphopantothenate. ATP + Pantothenate <=> ADP + D-4'-Phosphopantothenate (R03018, EC 2.7.1.33). Catalysed by type I pantothenate kinase: coaA (MJO54_05955); type III pantothenate kinase: MJO54_21105.
2) D-4'-Phosphopantothenate => (R)-4'-Phosphopantothenoyl-L-cysteine. CTP + D-4'-Phosphopantothenate + L-Cysteine <=> CMP + Diphosphate + (R)-4'-Phosphopantothenoyl-L-cysteine (R04231, EC 6.3.2.5). Catalysed by phosphopantothenoylcysteine decarboxylase / phosphopantothenate---cysteine ligase: coaBC (MJO54_12860).
3) (R)-4'-Phosphopantothenoyl-L-cysteine => Pantetheine 4'-phosphate. (R)-4'-Phosphopantothenoyl-L-cysteine <=> Pantetheine 4'-phosphate + CO2 (R03269, EC 4.1.1.36). Catalysed by phosphopantothenoylcysteine decarboxylase / phosphopantothenate---cysteine ligase: coaBC.
4) Pantetheine 4'-phosphate => Dephospho-CoA. ATP + Pantetheine 4'-phosphate <=> Diphosphate + Dephospho-CoA (R03035, EC 2.7.7.3). Catalysed by pantetheine-phosphate adenylyltransferase: coaD (MJO54_15220).
5) Dephospho-CoA => CoA. ATP + Dephospho-CoA <=> ADP + CoA (R00130, EC 2.7.1.24). Catalysed by dephospho-CoA kinase: coaE (MJO54_10310).

[Biotin biosynthesis, pimeloyl-ACP/CoA => biotin (module M00123, complete in this genome)]
1) Pimeloyl-[acyl-carrier protein] => 8-Amino-7-oxononanoate. Pimeloyl-[acyl-carrier protein] + L-Alanine <=> 8-Amino-7-oxononanoate + Acyl-carrier protein + CO2 (R10124, EC 2.3.1.47). Catalysed by 8-amino-7-oxononanoate synthase: MJO54_12135.
2) New starting compound: Pimeloyl-CoA => 8-Amino-7-oxononanoate. Pimeloyl-CoA + L-Alanine <=> 8-Amino-7-oxononanoate + CoA + CO2 (R03210, EC 2.3.1.47). Catalysed by 8-amino-7-oxononanoate synthase: MJO54_12135.
3) 8-Amino-7-oxononanoate => 7,8-Diaminononanoate. S-Adenosyl-L-methionine + 8-Amino-7-oxononanoate <=> S-Adenosyl-4-methylthio-2-oxobutanoate + 7,8-Diaminononanoate (R03231, EC 2.6.1.62). Catalysed by adenosylmethionine---8-amino-7-oxononanoate aminotransferase: MJO54_12140.
4) 7,8-Diaminononanoate => Dethiobiotin. ATP + 7,8-Diaminononanoate + CO2 <=> ADP + Orthophosphate + Dethiobiotin (R03182, EC 6.3.3.3). Catalysed by dethiobiotin synthetase: bioD (MJO54_12130).
5) Dethiobiotin => Biotin. Dethiobiotin + Sulfur donor + 2 S-Adenosyl-L-methionine + 2 e- + 2 H+ <=> Biotin + 2 L-Methionine + 2 5'-Deoxyadenosine (R01078, EC 2.8.1.6). Catalysed by biotin synthase: bioB (MJO54_12115).

[Adenine ribonucleotide biosynthesis, IMP => ADP,ATP (module M00049, complete in this genome)]
1) IMP => N6-(1,2-Dicarboxyethyl)-AMP. GTP + IMP + L-Aspartate <=> GDP + Orthophosphate + N6-(1,2-Dicarboxyethyl)-AMP (R01135, EC 6.3.4.4). Catalysed by adenylosuccinate synthase: MJO54_01875.
2) N6-(1,2-Dicarboxyethyl)-AMP => AMP. N6-(1,2-Dicarboxyethyl)-AMP <=> Fumarate + AMP (R01083, EC 4.3.2.2). Catalysed by adenylosuccinate lyase: purB (MJO54_20155).
3) AMP => ADP. ATP + AMP <=> 2 ADP (R00127, EC 2.7.4.3). Catalysed by adenylate kinase: MJO54_18830.
4) ADP => ATP. ATP + NDP <=> ADP + Nucleoside triphosphate (R00331, EC 2.7.4.6). Catalysed by nucleoside-diphosphate kinase: ndk.

[Lipoic acid biosynthesis, plants and bacteria, octanoyl-ACP => dihydrolipoyl-E2/H (module M00881, complete in this genome)]
1) Octanoyl-[acp] => [Lipoyl-carrier protein E2]-N6-octanoyl-L-lysine. Octanoyl-[acp] + Lipoyl-carrier protein E2 <=> [Lipoyl-carrier protein E2]-N6-octanoyl-L-lysine + Acyl-carrier protein (R12427, EC 2.3.1.181). Catalysed by lipoyl(octanoyl) transferase: lipB (MJO54_09475).
2) [Lipoyl-carrier protein E2]-N6-octanoyl-L-lysine => Enzyme N6-(dihydrolipoyl)lysine. [Lipoyl-carrier protein E2]-N6-octanoyl-L-lysine + [Fe-S] cluster scaffold protein carrying a [4Fe-4S]2+ cluster + 2 S-Adenosyl-L-methionine + 2 Reduced [2Fe-2S] ferredoxin + 8 H+ <=> Enzyme N6-(dihydrolipoyl)lysine + [Fe-S] cluster scaffold protein + 2 Hydrogen sulfide + 4 Fe2+ + 2 L-Methionine + 2 5'-Deoxyadenosine + 2 Oxidized [2Fe-2S] ferredoxin (R12423, EC 2.8.1.8). Catalysed by lipoyl synthase: MJO54_09470.
3) From the substrate of step 1: Octanoyl-[acp] => [Glycine cleavage system H]-N6-octanoyl-L-lysine. Octanoyl-[acp] + Glycine cleavage system H <=> [Glycine cleavage system H]-N6-octanoyl-L-lysine + Acyl-carrier protein (R12428, EC 2.3.1.181). Catalysed by lipoyl(octanoyl) transferase: lipB.
4) [Glycine cleavage system H]-N6-octanoyl-L-lysine => Dihydrolipoylprotein. [Glycine cleavage system H]-N6-octanoyl-L-lysine + [Fe-S] cluster scaffold protein carrying a [4Fe-4S]2+ cluster + 2 S-Adenosyl-L-methionine + 2 Reduced [2Fe-2S] ferredoxin + 8 H+ <=> Dihydrolipoylprotein + [Fe-S] cluster scaffold protein + 2 Hydrogen sulfide + 4 Fe2+ + 2 L-Methionine + 2 5'-Deoxyadenosine + 2 Oxidized [2Fe-2S] ferredoxin (R12424, EC 2.8.1.8). Catalysed by lipoyl synthase: MJO54_09470.

[Cobalamin biosynthesis, aerobic, uroporphyrinogen III => precorrin 2 => cobyrinate a,c-diamide (module M00925, partly present)]
1) Uroporphyrinogen III => Precorrin 2. Reaction R03194 (cobA, MJO54_02920), as in step 6 of module M00846.
2) Precorrin 2 => Precorrin 3A. S-Adenosyl-L-methionine + Precorrin 2 <=> S-Adenosyl-L-homocysteine + Precorrin 3A + H+ (R03948, EC 2.1.1.130). Catalysed by precorrin-2 C20-methyltransferase / precorrin-3B C17-methyltransferase: MJO54_17940.
3) Precorrin 3A => Precorrin 3B. Precorrin 3A + Oxygen + NADH + H+ <=> Precorrin 3B + NAD+ + H2O (R05217, EC 1.14.13.83). Catalysed by precorrin-3B synthase: MJO54_17930.
4) Precorrin 3B => Precorrin 4. S-Adenosyl-L-methionine + Precorrin 3B <=> S-Adenosyl-L-homocysteine + Precorrin 4 (R05180, EC 2.1.1.131). Catalysed by precorrin-2 C20-methyltransferase / precorrin-3B C17-methyltransferase: MJO54_17940.
5) Precorrin 4 => Precorrin 5. S-Adenosyl-L-methionine + Precorrin 4 <=> S-Adenosyl-L-homocysteine + Precorrin 5 (R05181, EC 2.1.1.133). Catalysed by precorrin-4/cobalt-precorrin-4 C11-methyltransferase: cobM (MJO54_17945).
6) Precorrin 5 => Precorrin 6X. Precorrin 6X + Acetate + S-Adenosyl-L-homocysteine <=> Precorrin 5 + S-Adenosyl-L-methionine + H2O (R05219, EC 2.1.1.152). Catalysed by precorrin-6A synthase: cobF (MJO54_18030).
7) Precorrin 6X => Precorrin 6Y. Precorrin 6Y + NADP+ <=> Precorrin 6X + NADPH + H+ (R05150, EC 1.3.1.54). Catalysed by precorrin-6A/cobalt-precorrin-6A reductase: MJO54_18020.
8) Precorrin 6Y => Precorrin 8X. 2 S-Adenosyl-L-methionine + Precorrin 6Y <=> 2 S-Adenosyl-L-homocysteine + Precorrin 8X + CO2 (R05149, EC 2.1.1.132). Catalysed by precorrin-6B C5,15-methyltransferase / cobalt-precorrin-6B C5,C15-methyltransferase: cbiE (MJO54_17950).
9) Precorrin 8X <=> Hydrogenobyrinate (R05177, EC 5.4.99.61). Catalysed by precorrin-8X/cobalt-precorrin-8 methylmutase: MJO54_17935.
10) Hydrogenobyrinate => Hydrogenobyrinate a,c diamide. Hydrogenobyrinate + 2 L-Glutamine + 2 ATP + 2 H2O <=> Hydrogenobyrinate a,c diamide + 2 Orthophosphate + 2 L-Glutamate + 2 ADP (R05224, EC 6.3.5.9). Catalysed by cobyrinic acid a,c-diamide synthase: MJO54_17970.
11) Hydrogenobyrinate a,c diamide => Cob(II)yrinate a,c diamide. Hydrogenobyrinate a,c diamide + Cobalt ion + ATP + H2O <=> Cob(II)yrinate a,c diamide + Orthophosphate + ADP + H+ (R05227, EC 6.6.1.2). Catalysed by cobaltochelatase CobN: cobN (MJO54_18035).

[Heme biosynthesis, plants and bacteria, glutamate => heme (module M00121, partly present)]
1) L-Glutamate => L-Glutamyl-tRNA(Glu). tRNA(Glu) + L-Glutamate + ATP <=> L-Glutamyl-tRNA(Glu) + Diphosphate + AMP (R05578, EC 6.1.1.17). Catalysed by glutamyl-tRNA synthetase: gltX (MJO54_15370).
2) L-Glutamyl-tRNA(Glu) => (S)-4-Amino-5-oxopentanoate. Reaction R04109 (MJO54_02910), as in step 1 of module M00926.
3) (S)-4-Amino-5-oxopentanoate => 5-Aminolevulinate. Reaction R02272 (hemL), as in step 2 of module M00926.
4) 5-Aminolevulinate => Porphobilinogen. Reaction R00036 (hemB), as in step 3 of module M00926.
5) Porphobilinogen => Hydroxymethylbilane. Reaction R00084 (hemC), as in step 4 of module M00926.
6) Hydroxymethylbilane => Uroporphyrinogen III. Reaction R03165 (MJO54_01215, MJO54_02920), as in step 5 of module M00926.
7) Uroporphyrinogen III => Coproporphyrinogen III. Reaction R03197 (hemE), as in step 6 of module M00926.
8) Coproporphyrinogen III => Protoporphyrinogen IX. Reaction R03220 or R06895. No gene is listed for this step.
9) Protoporphyrinogen IX => Protoporphyrin. Protoporphyrinogen IX + 3 Oxygen <=> Protoporphyrin + 3 Hydrogen peroxide (R03222, EC 1.3.3.4). Catalysed by protoporphyrinogen/coproporphyrinogen III oxidase: MJO54_13885.
10) Protoporphyrin => Heme. Protoporphyrin + Fe2+ <=> Heme + 2 H+ (R00310, EC 4.98.1.1). Catalysed by protoporphyrin/coproporphyrin ferrochelatase: MJO54_12490.

[Riboflavin biosynthesis, plants and bacteria, GTP => riboflavin/FMN/FAD (module M00125, partly present)]
1) GTP => 2,5-Diamino-6-(5-phospho-D-ribosylamino)pyrimidin-4(3H)-one. GTP + 4 H2O <=> Formate + 2,5-Diamino-6-(5-phospho-D-ribosylamino)pyrimidin-4(3H)-one + 2 Orthophosphate (R00425, EC 3.5.4.25). Catalysed by 3,4-dihydroxy 2-butanone 4-phosphate synthase / GTP cyclohydrolase II: MJO54_12760.
2) 2,5-Diamino-6-(5-phospho-D-ribosylamino)pyrimidin-4(3H)-one => 5-Amino-6-(5'-phosphoribosylamino)uracil. 2,5-Diamino-6-(5-phospho-D-ribosylamino)pyrimidin-4(3H)-one + H2O <=> 5-Amino-6-(5'-phosphoribosylamino)uracil + Ammonia (R03459, EC 3.5.4.26). Catalysed by diaminohydroxyphosphoribosylaminopyrimidine deaminase / 5-amino-6-(5-phosphoribosylamino)uracil reductase: ribD (MJO54_12780).
3) 5-Amino-6-(5'-phosphoribosylamino)uracil => 5-Amino-6-(5'-phospho-D-ribitylamino)uracil. 5-Amino-6-(5'-phospho-D-ribitylamino)uracil + NADP+ <=> 5-Amino-6-(5'-phosphoribosylamino)uracil + NADPH + H+ (R03458, EC 1.1.1.193). Catalysed by diaminohydroxyphosphoribosylaminopyrimidine deaminase / 5-amino-6-(5-phosphoribosylamino)uracil reductase: ribD.
4) 5-Amino-6-(5'-phospho-D-ribitylamino)uracil => 5-Amino-6-(1-D-ribitylamino)uracil. Reaction R07280. No gene is listed for this step.
5) New starting compound: D-Ribulose 5-phosphate => L-3,4-Dihydroxybutan-2-one 4-phosphate. D-Ribulose 5-phosphate <=> L-3,4-Dihydroxybutan-2-one 4-phosphate + Formate (R07281, EC 4.1.99.12). Catalysed by 3,4-dihydroxy 2-butanone 4-phosphate synthase / GTP cyclohydrolase II: MJO54_12760.
6) 5-Amino-6-(1-D-ribitylamino)uracil + L-3,4-Dihydroxybutan-2-one 4-phosphate => 6,7-Dimethyl-8-(D-ribityl)lumazine. 5-Amino-6-(1-D-ribitylamino)uracil + L-3,4-Dihydroxybutan-2-one 4-phosphate <=> 6,7-Dimethyl-8-(D-ribityl)lumazine + 2 H2O + Orthophosphate (R04457, EC 2.5.1.78). Catalysed by 6,7-dimethyl-8-ribityllumazine synthase: ribH (MJO54_12755).
7) 6,7-Dimethyl-8-(D-ribityl)lumazine => Riboflavin. 2 6,7-Dimethyl-8-(D-ribityl)lumazine <=> Riboflavin + 5-Amino-6-(1-D-ribitylamino)uracil (R00066, EC 2.5.1.9). Catalysed by riboflavin synthase: MJO54_12765.
8) Riboflavin => FMN. ATP + Riboflavin <=> ADP + FMN (R00549, EC 2.7.1.26). Catalysed by riboflavin kinase / FMN adenylyltransferase: MJO54_14500.
9) FMN => FAD. ATP + FMN <=> Diphosphate + FAD (R00161, EC 2.7.7.2). Catalysed by riboflavin kinase / FMN adenylyltransferase: MJO54_14500.

[Menaquinone biosynthesis, chorismate (+ polyprenyl-PP) => menaquinol (module M00116, partly present)]
1) Chorismate <=> Isochorismate. Reaction R01717. No gene is listed for this step.
2) Isochorismate => 2-Succinyl-5-enolpyruvyl-6-hydroxy-3-cyclohexene-1-carboxylate. Isochorismate + 2-Oxoglutarate <=> 2-Succinyl-5-enolpyruvyl-6-hydroxy-3-cyclohexene-1-carboxylate + CO2 (R08165, EC 2.2.1.9). Catalysed by 2-succinyl-5-enolpyruvyl-6-hydroxy-3-cyclohexene-1-carboxylate synthase: menD (MJO54_03220).
3) 2-Succinyl-5-enolpyruvyl-6-hydroxy-3-cyclohexene-1-carboxylate => (1R,6R)-6-Hydroxy-2-succinylcyclohexa-2,4-diene-1-carboxylate. Reaction R08166. No gene is listed for this step.
4) (1R,6R)-6-Hydroxy-2-succinylcyclohexa-2,4-diene-1-carboxylate => 2-Succinylbenzoate. 2-Succinylbenzoate + H2O <=> (1R,6R)-6-Hydroxy-2-succinylcyclohexa-2,4-diene-1-carboxylate (R04031, EC 4.2.1.113). Catalysed by o-succinylbenzoate synthase: MJO54_03205.
